One subsystem of output_orthofinder_from_IAI1 (PaulineGHG/aucomana), a genome-scale metabolic model of an organism or community that the file does not name: 5 reactions and 7 genes.

reaction | equation | compartment | EC | gene rule | PMID
carbamoyl phosphate synthetase small subunit, glutamine amidotransferase | 2 ATP + hydrogencarbonate + L-glutamine + H2O => L-glutamate + carbamoyl phosphate + 2 ADP + phosphate + 2 H+ | cytosol | - | (LF82_0265) or (LF82_0266) | -
aspartate carbamoyltransferase | L-aspartate + carbamoyl phosphate <=> H+ + phosphate + N-carbamoyl-L-aspartate | cytosol | - | (LF82_1791) or (LF82_1798) | -
dihydro-orotase | (S)-dihydroorotate + H2O <=> H+ + N-carbamoyl-L-aspartate | cytosol | - | LF82_1792 | -
orotate phosphoribosyltransferase | orotidine 5'-phosphate + diphosphate <=> 5-phospho-α-D-ribose 1-diphosphate + orotate | cytosol | - | LF82_1794 | -
orotidine-5'-phosphate decarboxylase | H+ + orotidine 5'-phosphate => CO2 + UMP | cytosol | - | LF82_1795 | -

Genes: LF82_1791, LF82_1798, LF82_0265, LF82_0266, LF82_1792, LF82_1794, LF82_1795

Subsystem: UMP biosynthesis III